One subsystem of Bacteroides sp. 2_2_4 (cgj-tang/MAMBO_MCMC_run), a genome-scale metabolic model of Bacteroides sp.: 15 reactions and 113 genes.
The model file names no subsystems; reactions are grouped by the subsystem or pathway that their identifiers have in BiGG, VMH, KEGG or MetaCyc, so a group may be only a fragment of its pathway.

reaction | equation | compartment | EC | gene rule | PMID
DM atp(c) | ATP + H2O => ADP + H+ + phosphate | cytosol | - | - | -
DNA replication | => DNA replication | cytosol | - | 0000000.0.peg.137 [g811] or (0000000.0.peg.1458 [g812] and 0000000.0.peg.1459 [g813]) or 0000000.0.peg.1592 [g814] or 0000000.0.peg.2102 [g815] or (0000000.0.peg.2123 [g816] and 0000000.0.peg.3370 [g817] and 0000000.0.peg.5359 [g818]) or 0000000.0.peg.2558 [g819] or 0000000.0.peg.2729 [g820] or 0000000.0.peg.3038 [g821] or 0000000.0.peg.3069 [g822] or (0000000.0.peg.3106 [g823] and 0000000.0.peg.4470 [g824]) or 0000000.0.peg.3612 [g825] or (0000000.0.peg.3918 [g826] and 0000000.0.peg.561 [g827]) or 0000000.0.peg.4036 [g828] or 0000000.0.peg.4304 [g829] or 0000000.0.peg.4409 [g830] or (0000000.0.peg.4706 [g831] and 0000000.0.peg.4707 [g832]) or (0000000.0.peg.4808 [g833] and 0000000.0.peg.5463 [g834] and 0000000.0.peg.5644 [g835]) or 0000000.0.peg.4964 [g836] or 0000000.0.peg.5299 [g837] or 0000000.0.peg.5639 [g838] or 0000000.0.peg.728 [g839] | -
Protein biosynthesis | => Protein biosynthesis | cytosol | - | (0000000.0.peg.115 [g840] and 0000000.0.peg.1159 [g841] and 0000000.0.peg.1349 [g842] and 0000000.0.peg.1543 [g843] and 0000000.0.peg.191 [g844] and 0000000.0.peg.1938 [g845] and 0000000.0.peg.1939 [g846] and 0000000.0.peg.1940 [g847] and 0000000.0.peg.1992 [g848] and 0000000.0.peg.214 [g849] and 0000000.0.peg.2140 [g850] and 0000000.0.peg.2141 [g851] and 0000000.0.peg.2152 [g852] and 0000000.0.peg.2728 [g853] and 0000000.0.peg.2807 [g854] and 0000000.0.peg.2970 [g855] and 0000000.0.peg.3086 [g856] and 0000000.0.peg.3087 [g857] and 0000000.0.peg.3088 [g858] and 0000000.0.peg.3125 [g859] and 0000000.0.peg.315 [g860] and 0000000.0.peg.3474 [g861] and 0000000.0.peg.3690 [g862] and 0000000.0.peg.382 [g863] and 0000000.0.peg.3885 [g864] and 0000000.0.peg.3941 [g865] and 0000000.0.peg.3963 [g866] and 0000000.0.peg.3972 [g867] and 0000000.0.peg.3984 [g868] and 0000000.0.peg.3985 [g869] and 0000000.0.peg.3986 [g870] and 0000000.0.peg.4075 [g871] and 0000000.0.peg.4132 [g872] and 0000000.0.peg.4301 [g873] and 0000000.0.peg.4354 [g874] and 0000000.0.peg.4356 [g875] and 0000000.0.peg.4357 [g876] and 0000000.0.peg.4358 [g877] and 0000000.0.peg.4359 [g878] and 0000000.0.peg.4363 [g879] and 0000000.0.peg.4364 [g880] and 0000000.0.peg.4365 [g881] and 0000000.0.peg.4366 [g882] and 0000000.0.peg.4367 [g883] and 0000000.0.peg.4368 [g884] and 0000000.0.peg.4369 [g885] and 0000000.0.peg.4370 [g886] and 0000000.0.peg.4371 [g887] and 0000000.0.peg.4372 [g888] and 0000000.0.peg.4373 [g889] and 0000000.0.peg.4374 [g890] and 0000000.0.peg.4375 [g891] and 0000000.0.peg.4376 [g892] and 0000000.0.peg.4377 [g893] and 0000000.0.peg.4378 [g894] and 0000000.0.peg.4379 [g895] and 0000000.0.peg.4380 [g896] and 0000000.0.peg.4381 [g897] and 0000000.0.peg.4382 [g898] and 0000000.0.peg.4383 [g899] and 0000000.0.peg.4385 [g900] and 0000000.0.peg.4386 [g901] and 0000000.0.peg.4390 [g902] and 0000000.0.peg.4391 [g903] and 0000000.0.peg.4392 [g904] and 0000000.0.peg.4399 [g905] and 0000000.0.peg.4405 [g377] and 0000000.0.peg.4479 [g906] and 0000000.0.peg.4548 [g907] and 0000000.0.peg.4549 [g908] and 0000000.0.peg.5621 [g909] and 0000000.0.peg.631 [g910] and 0000000.0.peg.660 [g911] and 0000000.0.peg.805 [g912] and 0000000.0.peg.806 [g913] and 0000000.0.peg.808 [g914]) or (0000000.0.peg.115 [g840] and 0000000.0.peg.1349 [g842] and 0000000.0.peg.1543 [g843] and 0000000.0.peg.191 [g844] and 0000000.0.peg.1938 [g845] and 0000000.0.peg.1939 [g846] and 0000000.0.peg.1940 [g847] and 0000000.0.peg.1992 [g848] and 0000000.0.peg.214 [g849] and 0000000.0.peg.2140 [g850] and 0000000.0.peg.2141 [g851] and 0000000.0.peg.2152 [g852] and 0000000.0.peg.2728 [g853] and 0000000.0.peg.2807 [g854] and 0000000.0.peg.2970 [g855] and 0000000.0.peg.3086 [g856] and 0000000.0.peg.3087 [g857] and 0000000.0.peg.3088 [g858] and 0000000.0.peg.3125 [g859] and 0000000.0.peg.315 [g860] and 0000000.0.peg.3474 [g861] and 0000000.0.peg.3690 [g862] and 0000000.0.peg.382 [g863] and 0000000.0.peg.3941 [g865] and 0000000.0.peg.3963 [g866] and 0000000.0.peg.3972 [g867] and 0000000.0.peg.3984 [g868] and 0000000.0.peg.3985 [g869] and 0000000.0.peg.3986 [g870] and 0000000.0.peg.4075 [g871] and 0000000.0.peg.4132 [g872] and 0000000.0.peg.4301 [g873] and 0000000.0.peg.4354 [g874] and 0000000.0.peg.4356 [g875] and 0000000.0.peg.4357 [g876] and 0000000.0.peg.4358 [g877] and 0000000.0.peg.4359 [g878] and 0000000.0.peg.4363 [g879] and 0000000.0.peg.4364 [g880] and 0000000.0.peg.4365 [g881] and 0000000.0.peg.4366 [g882] and 0000000.0.peg.4367 [g883] and 0000000.0.peg.4368 [g884] and 0000000.0.peg.4369 [g885] and 0000000.0.peg.4370 [g886] and 0000000.0.peg.4371 [g887] and 0000000.0.peg.4372 [g888] and 0000000.0.peg.4373 [g889] and 0000000.0.peg.4374 [g890] and 0000000.0.peg.4375 [g891] and 0000000.0.peg.4376 [g892] and 0000000.0.peg.4377 [g893] and 0000000.0.peg.4378 [g894] and 0000000.0.peg.4379 [g895] and 0000000.0.peg.4380 [g896] and 0000000.0.peg.4381 [g897] and 0000000.0.peg.4382 [g898] and 0000000.0.peg.4383 [g899] and 0000000.0.peg.4385 [g900] and 0000000.0.peg.4386 [g901] and 0000000.0.peg.4390 [g902] and 0000000.0.peg.4391 [g903] and 0000000.0.peg.4392 [g904] and 0000000.0.peg.4399 [g905] and 0000000.0.peg.4405 [g377] and 0000000.0.peg.4479 [g906] and 0000000.0.peg.4548 [g907] and 0000000.0.peg.5621 [g909] and 0000000.0.peg.631 [g910] and 0000000.0.peg.660 [g911] and 0000000.0.peg.805 [g912] and 0000000.0.peg.806 [g913] and 0000000.0.peg.808 [g914]) | -
RNA transcription | => RNA transcription | cytosol | - | 0000000.0.peg.2747 [g923] and 0000000.0.peg.2973 [g924] and 0000000.0.peg.3245 [g925] and 0000000.0.peg.4355 [g926] and 0000000.0.peg.4388 [g927] and 0000000.0.peg.4389 [g928] and 0000000.0.peg.4881 [g929] and 0000000.0.peg.5643 [g930] | -
Boundary reactions, cytosol, leaves the system: 4-Hydroxy-benzyl alcohol; S-Adenosyl-4-methylthio-2-oxobutanoate; Biotin; 5-Deoxyadenosine; KDO(2)-lipid IV(A) with laurate; Protoheme.
Boundary reactions, extracellular, leaves the system: Arabinotriose; Isocaproate; Isovalerate, 3-Methylbutanoate; Lead.
Boundary reactions, cytosol, both ways: Sulfur.

Genes: 0000000.0.peg.137, 0000000.0.peg.1458, 0000000.0.peg.1459, 0000000.0.peg.1592, 0000000.0.peg.2102, 0000000.0.peg.2123, 0000000.0.peg.3370, 0000000.0.peg.5359, 0000000.0.peg.2558, 0000000.0.peg.2729, 0000000.0.peg.3038, 0000000.0.peg.3069, 0000000.0.peg.3106, 0000000.0.peg.4470, 0000000.0.peg.3612, 0000000.0.peg.3918, 0000000.0.peg.561, 0000000.0.peg.4036, 0000000.0.peg.4304, 0000000.0.peg.4409, 0000000.0.peg.4706, 0000000.0.peg.4707, 0000000.0.peg.4808, 0000000.0.peg.5463, 0000000.0.peg.5644, 0000000.0.peg.4964, 0000000.0.peg.5299, 0000000.0.peg.5639, 0000000.0.peg.728, 0000000.0.peg.115, 0000000.0.peg.1159, 0000000.0.peg.1349, 0000000.0.peg.1543, 0000000.0.peg.191, 0000000.0.peg.1938, 0000000.0.peg.1939, 0000000.0.peg.1940, 0000000.0.peg.1992, 0000000.0.peg.214, 0000000.0.peg.2140, 0000000.0.peg.2141, 0000000.0.peg.2152, 0000000.0.peg.2728, 0000000.0.peg.2807, 0000000.0.peg.2970, 0000000.0.peg.3086, 0000000.0.peg.3087, 0000000.0.peg.3088, 0000000.0.peg.3125, 0000000.0.peg.315, 0000000.0.peg.3474, 0000000.0.peg.3690, 0000000.0.peg.382, 0000000.0.peg.3885, 0000000.0.peg.3941, 0000000.0.peg.3963, 0000000.0.peg.3972, 0000000.0.peg.3984, 0000000.0.peg.3985, 0000000.0.peg.3986, 0000000.0.peg.4075, 0000000.0.peg.4132, 0000000.0.peg.4301, 0000000.0.peg.4354, 0000000.0.peg.4356, 0000000.0.peg.4357, 0000000.0.peg.4358, 0000000.0.peg.4359, 0000000.0.peg.4363, 0000000.0.peg.4364, 0000000.0.peg.4365, 0000000.0.peg.4366, 0000000.0.peg.4367, 0000000.0.peg.4368, 0000000.0.peg.4369, 0000000.0.peg.4370, 0000000.0.peg.4371, 0000000.0.peg.4372, 0000000.0.peg.4373, 0000000.0.peg.4374, 0000000.0.peg.4375, 0000000.0.peg.4376, 0000000.0.peg.4377, 0000000.0.peg.4378, 0000000.0.peg.4379, 0000000.0.peg.4380, 0000000.0.peg.4381, 0000000.0.peg.4382, 0000000.0.peg.4383, 0000000.0.peg.4385, 0000000.0.peg.4386, 0000000.0.peg.4390, 0000000.0.peg.4391, 0000000.0.peg.4392, 0000000.0.peg.4399, 0000000.0.peg.4405, 0000000.0.peg.4479, 0000000.0.peg.4548, 0000000.0.peg.4549, 0000000.0.peg.5621, 0000000.0.peg.631, 0000000.0.peg.660, 0000000.0.peg.805, 0000000.0.peg.806, 0000000.0.peg.808, 0000000.0.peg.2747, 0000000.0.peg.2973, 0000000.0.peg.3245, 0000000.0.peg.4355, 0000000.0.peg.4388, 0000000.0.peg.4389, 0000000.0.peg.4881, 0000000.0.peg.5643

Subsystem: Exchange/demand reaction